A KEGG organism pathway
Organism: Streptococcus dysgalactiae subsp. equisimilis ATCC 12394 (Prokaryotes > Bacteria > Bacilli > Streptococcus)
Projected from a reference pathway through KEGG orthologs, so not all of it need apply to this organism.

Reactions:
* Catechol => 2-Hydroxymuconate semialdehyde. Catechol + Oxygen <=> 2-Hydroxymuconate semialdehyde (R00816, EC 1.13.11.2). Catalysed by catechol 2,3-dioxygenase: SDE12394_10455.
* 2-Hydroxymuconate <=> gamma-Oxalocrotonate (R03966, EC 5.3.2.6). Catalysed by 4-oxalocrotonate tautomerase: SDE12394_05065.
* Acetaldehyde => Acetyl-CoA. Acetaldehyde + CoA + NAD+ <=> Acetyl-CoA + NADH + H+ (R00228, EC 1.2.1.10). Catalysed by acetaldehyde dehydrogenase / alcohol dehydrogenase: SDE12394_00225, SDE12394_10010.
* 4-Methylcatechol => 2-Hydroxy-5-methyl-cis,cis-muconic semialdehyde. 4-Methylcatechol + Oxygen <=> 2-Hydroxy-5-methyl-cis,cis-muconic semialdehyde (R05295, EC 1.13.11.2). Catalysed by catechol 2,3-dioxygenase: SDE12394_10455.
* 2-Hydroxy-5-methyl-cis,cis-muconate <=> 2-Oxo-5-methyl-cis-muconate (R05389, EC 5.3.2.6). Catalysed by 4-oxalocrotonate tautomerase: SDE12394_05065.
* 2,3-Dihydroxytoluene => 2-Hydroxy-6-keto-2,4-heptadienoate. 2,3-Dihydroxytoluene + Oxygen <=> 2-Hydroxy-6-keto-2,4-heptadienoate (R04089, EC 1.13.11.2). Catalysed by catechol 2,3-dioxygenase: SDE12394_10455.
* 3-Vinylcatechol => 2-Hydroxy-6-oxoocta-2,4,7-trienoate. 3-Vinylcatechol + Oxygen <=> 2-Hydroxy-6-oxoocta-2,4,7-trienoate (R05404, EC 1.13.11.2). Catalysed by catechol 2,3-dioxygenase: SDE12394_10455.
* 1-Hydroxymethylnaphthalene => 1-Naphthaldehyde. 1-Hydroxymethylnaphthalene + NAD+ <=> 1-Naphthaldehyde + NADH + H+ (R06917, EC 1.1.1.1). Catalysed by acetaldehyde dehydrogenase / alcohol dehydrogenase: SDE12394_00225, SDE12394_10010; alcohol dehydrogenase, propanol-preferring: SDE12394_00230.
* (2-Naphthyl)methanol => 2-Naphthaldehyde. (2-Naphthyl)methanol + NAD+ <=> 2-Naphthaldehyde + NADH + H+ (R06927, EC 1.1.1.1). Catalysed by acetaldehyde dehydrogenase / alcohol dehydrogenase: SDE12394_00225, SDE12394_10010; alcohol dehydrogenase, propanol-preferring: SDE12394_00230.

This pathway is Degradation of aromatic compounds - Streptococcus dysgalactiae subsp. equisimilis ATCC 12394.
KEGG pathway sdg01220
Class: Pathway map
